Nucleotides and nucleic acids in an organism or community that the file does not name
Subsystem of SRR9274623.asm1 (Gibbons-Lab/2021_microbiome_course_data), a genome-scale metabolic model of an organism or community that the file does not name. It holds 3 reactions and 2 genes.
The model file names no subsystems; reactions are grouped by the subsystem or pathway that their identifiers have in BiGG, VMH, KEGG or MetaCyc, so a group may be only a fragment of its pathway.

- ATP + N2-Formyl-N1-(5-phospho-D-ribosyl)glycinamide + L-Glutamine + H2O => ADP + 2-(Formamido)-N1-(5-phospho-D-ribosyl)acetamidine + L-Glutamate + 2 H+ + Phosphate in the cytosol. Phosphoribosylformylglycinamidine synthase (EC 6.3.5.3), encoded by k141_14_152. Rhea 17129, 17130; MetaNetX MNXR138721.
- ATP + 2-(Formamido)-N1-(5-phospho-D-ribosyl)acetamidine => ADP + 5-amino-1-(5-phospho-D-ribosyl)imidazole + H+ + Phosphate in the cytosol. Phosphoribosylaminoimidazole synthetase (EC 6.3.3.1), encoded by k141_14_156. Rhea 23032, 23033; MetaNetX MNXR138720.
- 2 H2O + O2 + Urate => Allantoin + CO2 + Hydrogen peroxide in the cytosol. Uricase (EC 1.7.3.3), no gene assigned. Rhea 30651, 30652; MetaNetX MNXR105159.